RECON1 (zakandrewking/Theseus): genome-scale metabolic model of Homo sapiens
File RECON1.mat in the GitHub repository zakandrewking/Theseus.

The model has 3817 reactions, 2790 metabolites and 1905 genes. Metabolites by compartment: cytosol 1003, extracellular space 417, mitochondrion 394, Golgi apparatus 284, endoplasmic reticulum 237, lysosome 217, peroxisome 143, nucleus 95.

Subsystems (reactions, genes):
- Transport, Extracellular: 537, 194
- Exchange and demand reactions: 454, 0
- Transport, Mitochondrial: 190, 30
- Nucleotides: 167, 107
- Carnitine shuttle: 111, 6
- N-Glycan Biosynthesis: 108, 36
- Transport, Endoplasmic Reticular: 102, 4
- Transport, Peroxisomal: 80, 1
- Sphingolipid Metabolism: 79, 39
- Transport, Golgi Apparatus: 78, 12
- Keratan sulfate degradation: 75, 11
- Transport, Lysosomal: 72, 25
- Inositol Phosphate Metabolism: 67, 59
- Transport, Nuclear: 62, 0
- Keratan sulfate biosynthesis: 59, 21
- Steroid Metabolism: 58, 33
- Glycerophospholipid Metabolism: 51, 68
- R Group Synthesis: 50, 0
- Folate Metabolism: 50, 13
- Tyrosine metabolism: 49, 41
- Blood Group Biosynthesis: 46, 11
- Chondroitin / heparan sulfate biosynthesis: 45, 43
- Tryptophan metabolism: 44, 44
- Chondroitin sulfate degradation: 44, 10
- Cholesterol Metabolism: 43, 27
- Fatty Acid Metabolism: 42, 18
- Bile Acid Biosynthesis: 41, 16
- Fatty acid activation: 37, 10
- Glycosylphosphatidylinositol (GPI)-anchor biosynthesis: 36, 23
- Vitamin A Metabolism: 35, 15
- Arginine and Proline Metabolism: 33, 33
- Pyruvate Metabolism: 31, 40
- Glycolysis/Gluconeogenesis: 31, 80
- Glycine, Serine, and Threonine Metabolism: 30, 25
- Valine, Leucine, and Isoleucine Metabolism: 30, 28
- Fatty acid oxidation: 29, 5
- Heparan sulfate degradation: 27, 6
- Urea cycle/amino group metabolism: 25, 20
- Eicosanoid Metabolism: 25, 24
- Fatty acid elongation: 25, 5
- Aminosugar Metabolism: 24, 23
- NAD Metabolism: 23, 15
- Lysine Metabolism: 22, 31
- Starch and Sucrose Metabolism: 21, 27
- Cysteine Metabolism: 20, 15
- Pyrimidine Catabolism: 19, 14
- Fatty acid oxidation, peroxisome: 19, 6
- Pentose Phosphate Pathway: 18, 15
- Citric Acid Cycle: 17, 26
- N-Glycan Degradation: 16, 15
- Fructose and Mannose Metabolism: 16, 29
- CYP Metabolism: 15, 16
- O-Glycan Biosynthesis: 15, 23
- Glyoxylate and Dicarboxylate Metabolism: 15, 30
- Vitamin D: 14, 3
- Ubiquinone Biosynthesis: 14, 4
- Triacylglycerol Synthesis: 13, 24
- Miscellaneous: 13, 27
- Ascorbate and Aldarate Metabolism: 13, 13
- Glutamate metabolism: 12, 15
- Pentose and Glucuronate Interconversions: 12, 5
- Selenoamino acid metabolism: 12, 17
- Alanine and Aspartate Metabolism: 12, 13
- Biotin Metabolism: 12, 2
- Galactose metabolism: 12, 19
- beta-Alanine metabolism: 11, 20
- Propanoate Metabolism: 11, 17
- Purine Catabolism: 11, 6
- Glutathione Metabolism: 11, 16
- Histidine Metabolism: 11, 22
- Heme Biosynthesis: 10, 8
- IMP Biosynthesis: 10, 6
- Nucleic acid degradation: 9, 1
- Phenylalanine metabolism: 9, 13
- Limonene and pinene degradation: 9, 15
- Tetrahydrobiopterin: 9, 5
- Vitamin B6 Metabolism: 9, 4
- Pyrimidine Biosynthesis: 8, 6
- C5-Branched dibasic acid metabolism: 8, 3
- Taurine and hypotaurine metabolism: 7, 5
- ROS Detoxification: 6, 4
- Oxidative Phosphorylation: 6, 92
- CoA Biosynthesis: 6, 7
- Thiamine Metabolism: 6, 2
- Reactions with no subsystem: 5, 0
- Methionine Metabolism: 5, 11
- Alkaloid biosynthesis II: 5, 5
- Nucleotide Sugar Metabolism: 5, 2
- Hyaluronan Metabolism: 5, 6
- Riboflavin Metabolism: 4, 4
- CoA Catabolism: 4, 4
- Butanoate Metabolism: 3, 9
- Salvage Pathway: 3, 2
- D-alanine metabolism: 3, 3
- Stilbene, coumarine and lignin biosynthesis: 2, 2
- Heme Degradation: 2, 4
- Vitamin B12 Metabolism: 2, 1
- D-arg and D-orn metabolism: 2, 1
- Others: 2, 0
- Tyr, Phe, Trp Biosynthesis: 1, 1